Tyrosine, Tryptophan, and Phenylalanine Metabolism in Clostridium saccharogumia DSM 17460
Subsystem of EMBL GEMs Clostridium saccharogumia DSM 17460, a genome-scale metabolic model of Clostridium saccharogumia DSM 17460. It holds 20 reactions and 22 genes.
The model file names no subsystems; reactions are grouped by the subsystem or pathway that their identifiers have in BiGG, VMH, KEGG or MetaCyc, so a group may be only a fragment of its pathway.

reaction | equation | compartment | EC | gene rule | PMID
DDPA: 3-deoxy-D-arabino-heptulosonate 7-phosphate synthetase | D-Erythrose 4-phosphate + H2O + Phosphoenolpyruvate -> 2-Dehydro-3-deoxy-D-arabino-heptonate 7-phosphate + Phosphate | cytosol | 2.5.1.54 | WP_027090405.1 | -
DHQS: 3-dehydroquinate synthase | 2-Dehydro-3-deoxy-D-arabino-heptonate 7-phosphate -> 3-Dehydroquinate + Phosphate | cytosol | 4.2.3.4 | WP_027090406.1 | -
DHQTi: 3-dehydroquinate dehydratase, irreversible | 3-Dehydroquinate -> 3-Dehydroshikimate + H2O | cytosol | 4.2.1.10 | WP_024721063.1 or WP_027089884.1 | -
SHK3Dr: Shikimate dehydrogenase | 3-Dehydroshikimate + H+ + Nicotinamide adenine dinucleotide phosphate - reduced <-> Nicotinamide adenine dinucleotide phosphate + Shikimate | cytosol | 1.1.1.282 | WP_027089557.1 | -
SHKK: Shikimate kinase | ATP + Shikimate -> ADP + H+ + Shikimate 5-phosphate | cytosol | 2.7.1.71 | WP_027090410.1 | -
PSCVT: 3-phosphoshikimate 1-carboxyvinyltransferase | Phosphoenolpyruvate + Shikimate 5-phosphate <-> 5-O-(1-Carboxyvinyl)-3-phosphoshikimate + Phosphate | cytosol | 2.5.1.19 | WP_027090407.1 | -
CHORS: Chorismate synthase | 5-O-(1-Carboxyvinyl)-3-phosphoshikimate -> Chorismate + Phosphate | cytosol | 4.2.3.5 | WP_027090408.1 | -
ANS: Anthranilate synthase | Chorismate + L-Glutamine -> Anthranilate + L-Glutamate + H+ + Pyruvate | cytosol | 4.1.3.27 | WP_027089017.1 or WP_027089667.1 or (WP_027089666.1 and WP_027089667.1) | -
ANPRT: Anthranilate phosphoribosyltransferase | Anthranilate + 5-Phospho-alpha-D-ribose 1-diphosphate -> Diphosphate + N-(5-Phospho-D-ribosyl)anthranilate | cytosol | 2.4.2.18 | WP_027089667.1 or WP_027089668.1 | -
PRAIi: Phosphoribosylanthranilate isomerase (irreversible) | N-(5-Phospho-D-ribosyl)anthranilate -> 1-(2-Carboxyphenylamino)-1-deoxy-D-ribulose 5-phosphate | cytosol | 5.3.1.24 | WP_027089670.1 | -
IGPS: Indole-3-glycerol-phosphate synthase | 1-(2-Carboxyphenylamino)-1-deoxy-D-ribulose 5-phosphate + H+ -> C'-(3-Indolyl)-glycerol 3-phosphate + CO2 + H2O | cytosol | 4.1.1.48 | WP_027089669.1 | -
TRPS1: Tryptophan synthase (indoleglycerol phosphate) | C'-(3-Indolyl)-glycerol 3-phosphate + L-Serine -> Glyceraldehyde 3-phosphate + H2O + L-Tryptophan | cytosol | 4.2.1.20 | WP_027089671.1 and WP_027089672.1 | -
TRPS3: Tryptophan synthase (indoleglycerol phosphate) | C'-(3-Indolyl)-glycerol 3-phosphate -> Glyceraldehyde 3-phosphate + Indole | cytosol | 4.2.1.20 | WP_027089672.1 | -
TRPS2: Tryptophan synthase (indole) | Indole + L-Serine -> H2O + L-Tryptophan | cytosol | 4.2.1.20 | WP_027089671.1 | -
PHETA1: Phenylalanine transaminase | 2-Oxoglutarate + L-Phenylalanine <-> L-Glutamate + Phenylpyruvate | cytosol | 2.6.1.9 | WP_024721943.1 or WP_027089420.1 or WP_027089701.1 or WP_034864138.1 | -
TYRTA: Tyrosine transaminase | 2-Oxoglutarate + L-Tyrosine <-> 3-(4-Hydroxyphenyl)pyruvate + L-Glutamate | cytosol | 2.6.1.1, 2.6.1.5, 2.6.1.57 | WP_024721943.1 or WP_027089420.1 or WP_034864138.1 | -
CHORM: Chorismate mutase | Chorismate -> Prephenate | cytosol | 5.4.99.5 | WP_027090405.1 or WP_027090409.1 | -
PPND: Prephenate dehydrogenase | Nicotinamide adenine dinucleotide + Prephenate -> 3-(4-Hydroxyphenyl)pyruvate + CO2 + Nicotinamide adenine dinucleotide - reduced | cytosol | 1.3.1.12 | WP_027090469.1 | -
PPNDH: Prephenate dehydratase | H+ + Prephenate -> CO2 + H2O + Phenylpyruvate | cytosol | 4.2.1.91 | WP_027090409.1 | -
INDPYRD: Indole 3 pyruvate decarboxylase | H+ + Indolepyruvate <-> CO2 + Indole 3 acetaldehyde | cytosol | 4.1.1.74 | - | -